# Cardiolipin Biosynthesis CL(16:0/18:1(11Z)/18:2(9Z,12Z)/20:5(5Z,8Z,11Z,14Z,17Z)) (SMP0083716, PW084734)

Organism: Caenorhabditis elegans
Category: Metabolite Pathway / Metabolic

## Summary
Cardiolipin (CL) is an important component of the inner mitochondrial membrane where it constitutes about 20% of the total lipid composition. It is essential for the optimal function of numerous enzymes that are involved in mitochondrial energy metabolism (Wikipedia). Cardiolipin biosynthesis occurs mainly in the mitochondria, but there also exists an alternative synthesis route for CDP-diacylglycerol that takes place in the endoplasmic reticulum. This second route may supplement this pathway. All membrane-localized enzymes are coloured dark green in the image. First, dihydroxyacetone phosphate (or glycerone phosphate) from glycolysis is used by the cytosolic enzyme glycerol-3-phosphate dehydrogenase [NAD(+)] to synthesize sn-glycerol 3-phosphate. Second, the mitochondrial outer membrane enzyme glycerol-3-phosphate acyltransferase esterifies an acyl-group to the sn-1 position of sn-glycerol 3-phosphate to form 1-acyl-sn-glycerol 3-phosphate (lysophosphatidic acid or LPA). Third, the enzyme 1-acyl-sn-glycerol-3-phosphate acyltransferase converts LPA into phosphatidic acid (PA or 1,2-diacyl-sn-glycerol 3-phosphate) by esterifying an acyl-group to the sn-2 position of the glycerol backbone. PA is then transferred to the inner mitochondrial membrane to continue cardiolipin synthesis. Fourth, magnesium-dependent phosphatidate cytidylyltransferase catalyzes the conversion of PA into CDP-diacylglycerol. Fifth, CDP-diacylglycerol--glycerol-3-phosphate 3-phosphatidyltransferase synthesizes phosphatidylglycerophosphate (PGP). Sixth, phosphatidylglycerophosphatase and protein-tyrosine phosphatase dephosphorylates PGP to form phosphatidylglycerol (PG). Last, cardiolipin synthase catalyzes the synthesis of cardiolipin by transferring a phosphatidyl group from a second CDP-diacylglycerol to PG.

## Reactions
1. NADH + Dihydroxyacetone phosphate + Hydrogen Ion => NAD + Glycerol 3-phosphate; enzyme: Glycerol-3-phosphate dehydrogenase [NAD(+)], cytoplasmic (gpdh-2)
2. Palmityl-CoA + Glycerol 3-phosphate => Coenzyme A + LPA(16:0/0:0); enzyme: Probable glycerol-3-phosphate acyltransferase, mitochondrial (acl-6)
3. LPA(16:0/0:0) + cis-Vaccenoyl-CoA => Coenzyme A + PA(16:0/18:1(11Z)); enzyme: Putative 1-acyl-sn-glycerol-3-phosphate acyltransferase acl-1 (acl-1)
4. Transport: PA(16:0/18:1(11Z)) [Mitochondrial Outer Membrane] => PA(16:0/18:1(11Z)) [Mitochondrial Inner Membrane]
5. Cytidine triphosphate + PA(16:0/18:1(11Z)) => CDP-DG(16:0/18:1(11Z)) + Pyrophosphate; enzyme: Phosphatidate cytidylyltransferase (cdgs-1); EC 2.7.7.41
6. CDP-DG(16:0/18:1(11Z)) + Glycerol 3-phosphate => Cytidine monophosphate + PGP(16:0/18:1(11Z)); enzyme: CDP-diacylglycerol--glycerol-3-phosphate 3-phosphatidyltransferase (pgs-1); EC 2.7.8.5
7. Water + PGP(16:0/18:1(11Z)) => PG(16:0/18:1(11Z)) + Phosphate; enzyme: Uncharacterized protein (F13D11.3)
8. PG(16:0/18:1(11Z)) + CDP-DG(18:2(9Z,12Z)/20:5(5Z,8Z,11Z,14Z,17Z)) => Cytidine monophosphate + CL(16:0/18:1(11Z)/18:2(9Z,12Z)/20:5(5Z,8Z,11Z,14Z,17Z)); enzyme: Probable cardiolipin synthase (CMP-forming) (crls-1)

## Linked pathways
Glycolysis via Dihydroxyacetone phosphate

## Proteins
Probable glycerol-3-phosphate dehydrogenase 2 (gpdh-2, P34517); Probable cardiolipin synthase (CMP-forming) (crls-1, O01916); Uncharacterized protein (F13D11.3, Q19388); CDP-diacylglycerol--glycerol-3-phosphate 3-phosphatidyltransferase (pgs-1, Q9BL79); Phosphatidate cytidylyltransferase (cdgs-1, P53439); Putative 1-acyl-sn-glycerol-3-phosphate acyltransferase acl-1 (acl-1, Q93841); Probable glycerol-3-phosphate acyltransferase, mitochondrial (acl-6, Q22949)

## Metabolites
CDP-DG(16:0/18:1(11Z)); CDP-DG(18:2(9Z,12Z)/20:5(5Z,8Z,11Z,14Z,17Z)); CL(16:0/18:1(11Z)/18:2(9Z,12Z)/20:5(5Z,8Z,11Z,14Z,17Z)); Coenzyme A; Cytidine monophosphate; Cytidine triphosphate; Dihydroxyacetone phosphate; Glycerol 3-phosphate; Hydrogen Ion; LPA(16:0/0:0); NAD; NADH; PA(16:0/18:1(11Z)); PG(16:0/18:1(11Z)); PGP(16:0/18:1(11Z)); Palmityl-CoA; Phosphate; Pyrophosphate; Water; cis-Vaccenoyl-CoA

## References
PMID 22409430, PMID 28978773, PMID 26121959, PMID 7906398, PMID 9851916, PMID 24449268